Aminoacyl-tRNA biosynthesis - Streptomyces sp. Sge12
KEGG pathway stsg00970
Organism: Streptomyces sp. Sge12 (Prokaryotes > Bacteria > Actinomycetota > Streptomyces)
Projected from a reference pathway through KEGG orthologs, so not all of it need apply to this organism.
Only part of this genome's gene assignments is listed here.
Class: Genetic Information Processing > Translation

[Reactions]
L-Isoleucine => L-Isoleucyl-tRNA(Ile). ATP + L-Isoleucine + tRNA(Ile) <=> AMP + Diphosphate + L-Isoleucyl-tRNA(Ile) (R03656, EC 6.1.1.5). Catalysed by isoleucyl-tRNA synthetase: B6R96_25650.
L-Threonine => L-Threonyl-tRNA(Thr). ATP + L-Threonine + tRNA(Thr) <=> AMP + Diphosphate + L-Threonyl-tRNA(Thr) (R03663, EC 6.1.1.3). Catalysed by threonyl-tRNA synthetase: B6R96_28585.
L-Aspartate => L-Aspartyl-tRNA(Asp). tRNA(Asp) + L-Aspartate + ATP <=> L-Aspartyl-tRNA(Asp) + Diphosphate + AMP (R05577, EC 6.1.1.12). Catalysed by aspartyl-tRNA synthetase: B6R96_17495.

[Other genes on the map]
B6R96_08420: tRNA-His [K14226]
